I49 (AGStecher/OMM12-Resource): LNT-DEGRADATION
Organism: Limosilactobacillus reuteri
13 reactions and 3 genes.

- H2O [cytosol] + ATP [cytosol] + LACT [extracellular space] => Phosphate [cytosol] + H+ [cytosol] + ADP [cytosol] + LACT [cytosol]. ATP phosphohydrolase (disaccharide-importing) (EC 3.6.3.18, 7.5.2.2), encoded by QQR14096_1.
- H2O + LACT => D-Glucose + Galactose in the cytosol. Lactose galactohydrolase (EC 3.2.1.108), encoded by QQR15317_1 and QQR15318_1.
- H2O + LACT => Galactose + ALPHA-D-GLUCOSE in the cytosol. Lactose galactohydrolase (EC 3.2.1.108), encoded by QQR15317_1 and QQR15318_1.
- H2O + LACT => beta D-Galactose + ALPHA-D-GLUCOSE in the cytosol. Lactose galactohydrolase (EC 3.2.1.108), encoded by QQR15318_1.
- H2O + LACT => beta-D-Glucose + beta D-Galactose in the cytosol. Lactase (EC 3.2.1.108), encoded by QQR15318_1.
- H2O [cytosol] + ATP [cytosol] + Amylotriose [extracellular space] => Phosphate [cytosol] + H+ [cytosol] + ADP [cytosol] + Amylotriose [cytosol]. ATP phosphohydrolase (disaccharide-importing) (EC 7.5.2.1, 3.6.3.19), encoded by QQR14096_1.
- H2O [cytosol] + ATP [cytosol] + Maltoheptaose [extracellular space] => Phosphate [cytosol] + H+ [cytosol] + ADP [cytosol] + Maltoheptaose [cytosol]. ATP phosphohydrolase (disaccharide-importing) (EC 3.6.3.18, 7.5.2.2), encoded by QQR14096_1.
- H2O [cytosol] + ATP [cytosol] + TRHL [extracellular space] => Phosphate [cytosol] + H+ [cytosol] + ADP [cytosol] + TRHL [cytosol]. ATP phosphohydrolase (disaccharide-importing) (EC 3.6.3.18), encoded by QQR14096_1.
- H2O [cytosol] + ATP [cytosol] + Stachyose [extracellular space] => Phosphate [cytosol] + H+ [cytosol] + ADP [cytosol] + Stachyose [cytosol]. ATP phosphohydrolase (disaccharide-importing) (EC 3.6.3.18, 7.5.2.2), encoded by QQR14096_1.
- H2O [cytosol] + ATP [cytosol] + beta-Lactose [extracellular space] => Phosphate [cytosol] + H+ [cytosol] + ADP [cytosol] + beta-Lactose [cytosol]. ATP phosphohydrolase (lbeta-lactose importing) (EC 3.6.3.18, 7.5.2.2), encoded by QQR14096_1.
- H2O + beta-Lactose => beta-D-Glucose + beta D-Galactose in the cytosol. Lactose galactohydrolase (EC 3.2.1.108), encoded by QQR15318_1.
- H2O + beta-Lactose => D-Glucose + Galactose in the cytosol. Lactose galactohydrolase (EC 3.2.1.108), encoded by QQR15318_1.
- H2O [cytosol] + ATP [cytosol] + Lacto-N-biose [extracellular space] => Phosphate [cytosol] + H+ [cytosol] + ADP [cytosol] + Lacto-N-biose [cytosol]. Lacto-N-biose ABC transporter (EC 3.6.3.18, 7.5.2.2), encoded by QQR14096_1.

Genes: QQR15317_1, QQR15318_1, QQR14096_1